One subsystem of AGORA2 Salmonella enterica subsp enterica serovar Agona str 42 E 09, a genome-scale metabolic model of Salmonella enterica subsp enterica serovar Agona str 42 E 09, version 2.01: 226 reactions and 111 genes.

reaction | equation | compartment | EC | gene rule | PMID
Demand for ATP, Cytosolic | ATP + Water => ADP + proton + hydrogenphosphate | cytosol | - | - | -
DNA replication | => DNA replication | cytosol | - | SA42_RS11350 and unknown genes and (WP_001281271.1 or SA42_RS09960) and (SA42_RS23805 or WP_024141143.1) and SA42_RS21595 and unknown gene and SA42_RS27750 and (WP_000918865.1 or SA42_RS22580) and unknown gene and SA42_RS23945 and unknown gene and SA42_RS19880 and (SA42_RS19870 or WP_000072046.1) and SA42_RS25280 and SA42_RS24235 and SA42_RS17920 and SA42_RS24310 and SA42_RS14450 and SA42_RS24200 and (SA42_RS19885 or WP_000059093.1) and unknown genes | -
Protein biosynthesis | => Protein biosynthesis | cytosol | - | SA42_RS26240 and SA42_RS26170 and SA42_RS09675 and SA42_RS26140 and SA42_RS26110 and SA42_RS19890 and SA42_RS23360 and SA42_RS26225 and SA42_RS27015 and SA42_RS26150 and SA42_RS26230 and SA42_RS28710 and SA42_RS24380 and SA42_RS16370 and (SA42_RS07095 or SA42_RS21525) and SA42_RS23530 and SA42_RS26160 and SA42_RS26130 and SA42_RS11965 and unknown gene and SA42_RS08290 and SA42_RS26135 and SA42_RS22575 and SA42_RS26185 and (SA42_RS14455 or SA42_RS21520) and SA42_RS26145 and SA42_RS26155 and SA42_RS26180 and SA42_RS05015 and SA42_RS08295 and SA42_RS17020 and SA42_RS26190 and SA42_RS09765 and SA42_RS24385 and SA42_RS27760 and SA42_RS05400 and SA42_RS07810 and SA42_RS27295 and SA42_RS26220 and SA42_RS08285 and SA42_RS27170 and SA42_RS26120 and SA42_RS25790 and SA42_RS23920 and SA42_RS26115 and SA42_RS09680 and SA42_RS26125 and SA42_RS10905 and SA42_RS26200 and SA42_RS24020 and SA42_RS08300 and SA42_RS23355 and SA42_RS26210 and unknown gene and SA42_RS26165 and SA42_RS26195 and (SA42_RS27115 or SA42_RS18830) and SA42_RS21695 and SA42_RS08280 and SA42_RS23525 and SA42_RS23000 and unknown gene and SA42_RS23515 and SA42_RS28715 and SA42_RS17025 and SA42_RS12485 and SA42_RS25750 and SA42_RS26175 and SA42_RS22990 and (WP_001285165.1 or SA42_RS26270) and SA42_RS10890 and SA42_RS09770 and unknown gene and SA42_RS28705 and SA42_RS09050 and SA42_RS26205 and SA42_RS23280 | -
RNA transcription | => RNA transcription | cytosol | - | (WP_001120159.1 or SA42_RS22585) and unknown gene and SA42_RS07000 and SA42_RS29115 and (WP_001031038.1 or SA42_RS09610) and (WP_000239725.1 or SA42_RS19895) and SA42_RS26235 and SA42_RS28700 and unknown gene and SA42_RS22550 and SA42_RS10895 and unknown gene and SA42_RS28695 | -
Boundary reactions, cytosol, leaves the system: 4-Hydroxy-benzyl alcohol; 5-deoxyribose; 5-Methylthio-D-ribose; S-Adenosyl-4-methylthio-2-oxobutanoate; Hydroquinone; Sodium; Biotin; 5-Deoxyadenosine; [ThiS protein].
Boundary reactions, cytosol, both ways: 4,5-dihydroxy-2,3-pentanedione; Produced biomass; Peptidoglycan polymer (n-1 subunits); 5,6-Dimethylbenzimidazole; Sulfur; Thiocarboxy-[ThiS protein].
Boundary reactions, extracellular space, both ways: (S)-propane-1,2-diol; 1,5-Diaminopentane; 2-Dehydro-3-deoxy-D-gluconate; 2-Demethylmenaquinone 8; (3,4-dihydroxyphenyl)acetate; L-dopa; 3-Hydroxyphenylacetate; 4-Aminobutanoate; 5-Aminosalicylic Acid (Mesalamine); 5-Fluorouracil; 7-Aminoclonazepam; chenodeoxycholate; Acetate; N-Acetyl-5-Aminosalicylic Acid; Acetaldehyde; N-acetyl-D-glucosamine; N-Acetylisoniazid; N-acetylneuraminate; Adenine; Adenosine; Adenosylcobalamin; 2-Oxoglutarate; D-alanine; L-alanine; L-alanyl-L-aspartate; L-alanyl-L-glutamine; L-alanyl-L-glutamate; L-alanylglycine; L-alanyl-L-histidine; L-alanyl-L-leucine; L-alanyl-L-threonine; Allantoin; 7-Amino Nitrozepam; L-arabinose; Arabinotriose; Arbutin; L-arginine; L-aspartate; benzoate; Benzamide; calcium(2+); Cob(I)alamin; Cob(II)alamin; Cadmium; L-cysteinylglycine; Chloramphenicol; Cholate; Citrate; Chloride; Carbon dioxide; Co2+; L-Carnitine; cytosine; crotonobetaine; Cu2+; L-cysteine; Cytidine; Clonazepam; 2-deoxyadenosine; deoxycholic acid; Deoxycytidine; Gemcitabine; 2,2-Difluorodeoxyuridine; glycochenodeoxycholate; Deoxyguanosine; Deoxyinosine; Dimethyl sulfide; Dimethyl sulfoxide; Dopamine; 2-deoxy-D-ribose; Deoxyuridine; Ethanolamine; Ethanol; 5-Fluorocytosine; Fe2+; Fe3+; Ferrichrome; Formate; D-Fructose; L-Fucose 1-phosphate; L-fucose; Fumarate; D-Glucose 6-phosphate; D-Galactose; D-Galactarate; galactitol; D-Galacturonate; D-Glucosamine; gamma-butyrobetaine; glycolaldehyde; glycocholate; D-glucose; D-gluconate; D-glucarate(2-); D-glucuronate; L-glutamine; L-glutamate; Glycine; Glycyl-L-asparagine; Glycyl-L-aspartate; glycine betaine; Glycerol; Glycerol 3-phosphate; Gly-Cys; Glycyl-L-glutamine; Glycyl-L-glutamate; Glycylleucine; Glycyl-L-methionine; Glycylphenylalanine; Glycylproline; Glycyl-L-tyrosine; Guanosine; proton; Water; Hydrogen sulfide; Hexadecanoate (n-C16:0); Hg2+; L-histidine; Hypoxanthine; L-Idonate; L-isoleucine; myo-inositol; Inosine; Isoniazid; potassium; D-lactate; L-lactate; L-leucine; L-lysine; L-malate; Maltose; Maltohexaose; maltotriose; D-Mannose; D-Mannose 6-phosphate; mannotriose (beta-1,4); Melibiose; methanol; D-Methionine; L-methionine; L-methionyl-L-alanine; L-methionine-R-sulfoxide; L-Methionine Sulfoxide; magnesium; Mn2+; D-Mannitol; Menaquinone 8; Sodium; Nitrosochloramphenicol; Ammonium.
Boundary reactions, extracellular space, both ways: nickel; NMN; Nitrite; Nitrate; Nitrazepam, Benzalin, Neozepam; O2; Oxaloacetate; octadecanoate (n-C18:0); Ornithine; oxalate(2-); Lead; p-Cresol; L-phenylalanine; Protoheme; hydrogenphosphate; Pimelate; (R)-Pantothenate; Propionate; Diphosphate; Phenylpropanoate; L-proline; Putrescine; Pyruvate; D-ribose; L-Rhamnose; Salicin; D-glucitol; selenate; selenite; D-serine; L-serine; Siroheme; sulfate; Spermidine; Succinate; Sucrose; Taurine; taurocholate; taurochenodeoxycholate; Taurodeoxycholic acid; Thiamin; L-threonine; Thymidine; trimethylamine; Trimethylamine N-oxide; Trehalose; L-tryptophan; thiosulfate(2-); tetradecanoate (n-C14:0); L-tyrosine; uracil; Uridine; L-valine; Xanthine; xanthosine; aldehydo-D-xylose; Zinc.

Subsystem: Exchange/demand reaction